blankName (saracardoso/Metabolic_Models): Cholesterol biosynthesis 2
Organism: Homo sapiens
4 reactions and 3 genes.

reaction | equation | compartment | EC | gene rule | PMID
MAR01533 | 5alpha-cholesta-7,24-dien-3beta-ol + H+ + NADPH => lathosterol + NADP+ | cytosol | 1.3.1.72 | DHCR24 | 7946524
MAR01557 | H+ + lathosterol + NADH + O2 => 2 H2O + NAD+ + provitamin D3 | cytosol | 1.14.21.6 | SC5D | 11731337, 7946524
MAR01565 | H+ + NADPH + provitamin D3 => cholesterol + NADP+ | cytosol | 1.3.1.21 | DHCR7 | 15670717, 7946524, 9465114
MAR01558 | H+ + lathosterol + NADPH + O2 => 2 H2O + NADP+ + provitamin D3 | cytosol | 1.14.21.6 | SC5D | 11731337, 7946524